Model Exported from COBRA Toolbox (emilpaulitz/PCM): Arginine and proline metabolism
Organism: an organism or community that the file does not name
44 reactions and 21 genes.

- H2O, water + 2 Adenosine 5-triphosphate + Glutamine + Bicarbonate + 3.20553 prot_G00282 + 1.25706 prot_G00685 => 2 Adenosine 5-diphosphate + Orthophosphate + Glutamate + 2 H+, proton + Carbamoyl phosphate in the chloroplast. CBP synthase (EC 6.3.5.5), encoded by ATKyr_1_1G36640 and ATKyr_1_3G36880.
- Adenosine 5-diphosphate + N-Acetyl-L-glutamate 5-phosphate + 0.04492 prot_G00730 => Adenosine 5-triphosphate + H+, proton + N-Acetyl-L-glutamate in the chloroplast. ATP:N-acetyl-L-glutamate 5-phosphotransferase (reversible) (EC 2.7.2.8), encoded by ATKyr_1_3G52590.
- H2O, water + 2 Adenosine 5-triphosphate + CO2, carbon dioxide + Ammonia + 6.30003 prot_Q42601 => 2 Adenosine 5-diphosphate + Orthophosphate + 3 H+, proton + Carbamoyl phosphate in the chloroplast. carbon-dioxide:ammonia ligase (ADP-forming,carbamate-phosphorylating) (EC 6.3.4.16), encoded by At1g29900. Imported from aragem model, gpr from Uniprot
- Nicotinamide adenine dinucleotide - reduced + alpha-Ketoglutarate, 2-Oxoglutarate + H+, proton + Ammonia + 0.168154 prot_Q9LV03 => H2O, water + Glutamate + Nicotinamide adenine dinucleotide in the chloroplast. L-glutamate:NAD+ oxidoreductase (deaminating) (reversible) (EC 1.4.1.14, 1.4.1.2, 1.4.1.3), encoded by At5g53460. Imported from aragem model, gpr from Uniprot
- H2O, water + Glutamate + Nicotinamide adenine dinucleotide + 0.414779 prot_Q9LV03 => Nicotinamide adenine dinucleotide - reduced + alpha-Ketoglutarate, 2-Oxoglutarate + H+, proton + Ammonia in the chloroplast. L-glutamate:NAD+ oxidoreductase (deaminating) (EC 1.4.1.14, 1.4.1.2, 1.4.1.3), encoded by At5g53460. Imported from aragem model, gpr from Uniprot
- Nicotinamide adenine dinucleotide phosphate - reduced + alpha-Ketoglutarate, 2-Oxoglutarate + H+, proton + Ammonia + 0.446876 prot_standard => H2O, water + Nicotinamide adenine dinucleotide phosphate + Glutamate in the chloroplast. L-glutamate:NADP+ oxidoreductase (deaminating) (reversible) (EC 1.4.1.13, 1.4.1.3, 1.4.1.4), no gene assigned. Imported from aragem model, gpr from Uniprot
- H2O, water + Nicotinamide adenine dinucleotide phosphate + Glutamate + 0.446876 prot_standard => Nicotinamide adenine dinucleotide phosphate - reduced + alpha-Ketoglutarate, 2-Oxoglutarate + H+, proton + Ammonia in the chloroplast. L-glutamate:NADP+ oxidoreductase (deaminating) (EC 1.4.1.13, 1.4.1.3, 1.4.1.4), no gene assigned. Imported from aragem model, gpr from Uniprot
- alpha-Ketoglutarate, 2-Oxoglutarate + Aspartate + 0.0205236 prot_G00494 => Glutamate + Oxaloacetate in the chloroplast. L-Aspartate:2-oxoglutarate aminotransferase (EC 2.6.1.1), encoded by ATKyr_1_2G23420.
- [FA0705] CoA 2:0 [Acetyl coenzyme A] + Glutamate + H+, proton + 23.9241 prot_Q84JF4 => N-Acetyl-L-glutamate + Coenzyme A in the chloroplast. acetyl-CoA:L-glutamate N-acetyltransferase (EC 2.3.1.1), encoded by At2g22910.
- N-Acetyl-L-glutamate + Coenzyme A + 23.9241 prot_Q84JF4 => [FA0705] CoA 2:0 [Acetyl coenzyme A] + Glutamate + H+, proton in the chloroplast. acetyl-CoA:L-glutamate N-acetyltransferase (reversible) (EC 2.3.1.1), encoded by At2g22910.
- [FA0705] CoA 2:0 [Acetyl coenzyme A] + Glutamate + H+, proton + 17.3483 prot_Q9ZUR7 => N-Acetyl-L-glutamate + Coenzyme A in the chloroplast. acetyl-CoA:L-glutamate N-acetyltransferase (EC 2.3.1.1), encoded by At2g37500.
- N-Acetyl-L-glutamate + Coenzyme A + 17.3483 prot_Q9ZUR7 => [FA0705] CoA 2:0 [Acetyl coenzyme A] + Glutamate + H+, proton in the chloroplast. acetyl-CoA:L-glutamate N-acetyltransferase (reversible) (EC 2.3.1.1), encoded by At2g37500.
- [FA0705] CoA 2:0 [Acetyl coenzyme A] + Glutamate + H+, proton + 24.0011 prot_B5X4Z4 => N-Acetyl-L-glutamate + Coenzyme A in the chloroplast. acetyl-CoA:L-glutamate N-acetyltransferase (EC 2.3.1.1), encoded by At4g37670.
- N-Acetyl-L-glutamate + Coenzyme A + 24.0011 prot_B5X4Z4 => [FA0705] CoA 2:0 [Acetyl coenzyme A] + Glutamate + H+, proton in the chloroplast. acetyl-CoA:L-glutamate N-acetyltransferase (reversible) (EC 2.3.1.1), encoded by At4g37670.
- Glutamate + Oxaloacetate + 0.0205236 prot_G00494 => alpha-Ketoglutarate, 2-Oxoglutarate + Aspartate in the chloroplast. L-Aspartate:2-oxoglutarate aminotransferase (reversible) (EC 2.6.1.1), encoded by ATKyr_1_2G23420.
- alpha-Ketoglutarate, 2-Oxoglutarate + Aspartate + 0.0206248 prot_G01127 => Glutamate + Oxaloacetate in the chloroplast. L-Aspartate:2-oxoglutarate aminotransferase (EC 2.6.1.1), encoded by ATKyr_1_4G39250.
- Glutamate + Oxaloacetate + 0.0206248 prot_G01127 => alpha-Ketoglutarate, 2-Oxoglutarate + Aspartate in the chloroplast. L-Aspartate:2-oxoglutarate aminotransferase (reversible) (EC 2.6.1.1), encoded by ATKyr_1_4G39250.
- alpha-Ketoglutarate, 2-Oxoglutarate + L-Ornithine + H+, proton + 0.446876 prot_standard => Glutamate + L-glutamic in the chloroplast. L-ornithine:2-oxo-acid aminotransferase (EC 2.6.1.13), no gene assigned. Evidence and GPR from Uniprot or BRENDA
- Glutamate + L-glutamic + 0.446876 prot_standard => alpha-Ketoglutarate, 2-Oxoglutarate + L-Ornithine + H+, proton in the chloroplast. L-ornithine:2-oxo-acid aminotransferase (reversible) (EC 2.6.1.13), no gene assigned. Evidence and GPR from Uniprot or BRENDA
- alpha-Ketoglutarate, 2-Oxoglutarate + H+, proton + N-Acetylornithine + 7.2672 prot_G00153 => Glutamate + N-Acetyl-L-glutamate 5-semialdehyde in the chloroplast. N2-Acetyl-L-ornithine:2-oxoglutarate aminotransferase (EC 2.6.1.11), encoded by ATKyr_1_1G72760.
- Glutamate + H+, proton + N-Acetylornithine + 0.446876 prot_standard => L-Ornithine + N-Acetyl-L-glutamate in the chloroplast. N2-Acetyl-L-ornithine:L-glutamate N-acetyltransferase (EC 2.3.1.35), no gene assigned.
- L-Ornithine + Urea + 0.00931979 prot_Q9ZPF5 => H2O, water + L-Arginine in the chloroplast. L-arginine amidinohydrolase (reversible) (EC 3.5.3.1), encoded by At4g08870. Imported from aragem model, gpr from Uniprot
- H2O, water + Glutamine + 2.9523 prot_G00586 => Glutamate + Ammonia in the chloroplast. L-glutamine amidohydrolase (EC 1.4.7.1, 2.6.1.85, 6.3.4.2, 6.3.5.5), encoded by ATKyr_1_2G29550.
- Glutamate + N-Acetyl-L-glutamate 5-semialdehyde + 7.2672 prot_G00153 => alpha-Ketoglutarate, 2-Oxoglutarate + H+, proton + N-Acetylornithine in the chloroplast. N2-Acetyl-L-ornithine:2-oxoglutarate aminotransferase (reversible) (EC 2.6.1.11), encoded by ATKyr_1_1G72760.
- L-Arginine + 2 H+, proton + Fumarate + 0.00456598 prot_G01554 => N-(L-Arginino)succinate in the chloroplast. 2-(Nomega-L-arginino)succinate arginine-lyase (fumarate-forming) (reversible) (EC 4.3.2.1), encoded by ATKyr_1_5G19190.
- N-(L-Arginino)succinate + 0.00456598 prot_G01554 => L-Arginine + 2 H+, proton + Fumarate in the chloroplast. 2-(Nomega-L-arginino)succinate arginine-lyase (fumarate-forming) (EC 4.3.2.1), encoded by ATKyr_1_5G19190.
- H2O, water + L-Arginine + 0.00931979 prot_Q9ZPF5 => L-Ornithine + Urea in the chloroplast. L-arginine amidinohydrolase (EC 3.5.3.1), encoded by At4g08870. Imported from aragem model, gpr from Uniprot
- L-Ornithine + Carbamoyl phosphate + 0.0126741 prot_G00142 => Orthophosphate + L-Citrulline in the chloroplast. Carbamoyl-phosphate:L-ornithine carbamoyltransferase (EC 2.1.3.3), encoded by ATKyr_1_1G67620.
- Orthophosphate + L-Citrulline + 0.105617 prot_G00142 => L-Ornithine + Carbamoyl phosphate in the chloroplast. Carbamoyl-phosphate:L-ornithine carbamoyltransferase (reversible) (EC 2.1.3.3), encoded by ATKyr_1_1G67620.
- Adenosine 5-triphosphate + Aspartate + L-Citrulline + 0.723137 prot_G00998 => Adenosine 5-monophosphate + Diphosphate, Pyrophosphate + N-(L-Arginino)succinate in the chloroplast. L-Citrulline:L-aspartate ligase (AMP-forming) (EC 6.3.4.5), encoded by ATKyr_1_4G32150.
- L-Arginine + 1.92361 prot_Q9SI64 => Agmatine + CO2, carbon dioxide in the chloroplast. L-arginine carboxy-lyase (agmatine-forming) (EC 4.1.1.19), encoded by At2g16500. Imported from aragem model, gpr from Uniprot
- H2O, water + Agmatine + 3.51667 prot_Q9ZPF5 => Urea + Putrescine in the chloroplast. agmatine amidinohydrolase (EC 3.5.3.11), encoded by At4g08870. Imported from aragem model, gpr from Uniprot
- L-Arginine + 1.94997 prot_O23141 => Agmatine + CO2, carbon dioxide in the chloroplast. L-arginine carboxy-lyase (agmatine-forming) (EC 4.1.1.19), encoded by At4g34710. Imported from aragem model, gpr from Uniprot
- Nicotinamide adenine dinucleotide phosphate - reduced + 2 H+, proton + (S)-1-pyrroline-5-carboxylate + 0.446876 prot_standard => Nicotinamide adenine dinucleotide phosphate + L-Proline in the chloroplast. L-proline:NADP+ 5-oxidoreductase (reversible) (EC 1.5.1.2), no gene assigned.
- Nicotinamide adenine dinucleotide phosphate + L-Proline + 0.446876 prot_standard => Nicotinamide adenine dinucleotide phosphate - reduced + 2 H+, proton + (S)-1-pyrroline-5-carboxylate in the chloroplast. L-proline:NADP+ 5-oxidoreductase (EC 1.5.1.2), no gene assigned.
- Adenosine 5-triphosphate + H+, proton + N-Acetyl-L-glutamate + 0.04492 prot_G00730 => Adenosine 5-diphosphate + N-Acetyl-L-glutamate 5-phosphate in the chloroplast. ATP:N-acetyl-L-glutamate 5-phosphotransferase (EC 2.7.2.8), encoded by ATKyr_1_3G52590.
- Nicotinamide adenine dinucleotide phosphate - reduced + N-Acetyl-L-glutamate 5-phosphate + 0.446876 prot_standard => Nicotinamide adenine dinucleotide phosphate + Orthophosphate + H+, proton + N-Acetyl-L-glutamate 5-semialdehyde in the chloroplast. N-acetyl-L-glutamate-5-semialdehyde:NADP+ 5-oxidoreductase (phosphrylating) (reversible) (EC 1.2.1.38), no gene assigned.
- H2O, water + H+, proton + (S)-1-pyrroline-5-carboxylate => L-glutamic in the chloroplast. (spontaneous) (reversible), no gene assigned.
- L-glutamic => H2O, water + H+, proton + (S)-1-pyrroline-5-carboxylate in the chloroplast. (spontaneous), no gene assigned.
- H2O, water + Glutamine + 5.08203 prot_G00505 => Glutamate + Ammonia in the chloroplast. L-glutamine amidohydrolase (EC 1.4.7.1, 2.6.1.85, 6.3.4.2, 6.3.5.5), encoded by ATKyr_1_2G41660.
- H2O, water + Glutamine + 5.05549 prot_G01344 => Glutamate + Ammonia in the chloroplast. L-glutamine amidohydrolase (EC 1.4.7.1, 2.6.1.85, 6.3.4.2, 6.3.5.5), encoded by ATKyr_1_5G12970.
- H2O, water + Glutamine + 6.92819 prot_G01364 => Glutamate + Ammonia in the chloroplast. L-glutamine amidohydrolase (EC 1.4.7.1, 2.6.1.85, 6.3.4.2, 6.3.5.5), encoded by ATKyr_1_5G52350.
- H2O, water + N-Acetylornithine + 0.446876 prot_standard => Acetate + L-Ornithine + H+, proton in the chloroplast. N2-acetyl-L-ornithine amidohydrolase (EC 3.5.1.14, 3.5.1.16), no gene assigned. Evidence and GPR from Uniprot or BRENDA
- Nicotinamide adenine dinucleotide phosphate + Orthophosphate + H+, proton + N-Acetyl-L-glutamate 5-semialdehyde + 0.446876 prot_standard => Nicotinamide adenine dinucleotide phosphate - reduced + N-Acetyl-L-glutamate 5-phosphate in the chloroplast. N-acetyl-L-glutamate-5-semialdehyde:NADP+ 5-oxidoreductase (phosphrylating) (EC 1.2.1.38), no gene assigned.